AGORA2 Escherichia coli P0304777 15: Cell wall biosynthesis
Organism: Escherichia coli P0304777 15
36 reactions and 22 genes.

- Ethanolamine → Acetaldehyde + Ammonium in the cytosol. Ethanolamine ammonia-lyase (EC 4.3.1.7), encoded by ECP030477715_RS14915 or ECP030477715_RS14910.
- Acetyl-CoA + D-Glucosamine 1-phosphate → N-Acetyl-D-glucosamine 1-phosphate + CoA + H+ in the cytosol. glucosamine-1-phosphate N-acetyltransferase (EC 2.3.1.157), encoded by 1116176.3.4359_5_4.peg.
- ATP + Ammonium + Undecaprenyl-diphospho-N-acetylmuramoyl-(N-acetylglucosamine)-L-alanyl-D-glutamyl-L-lysyl-D-alanyl-D-alanine → ADP + H+ + phosphate + Undecaprenyl-diphospho-N-acetylmuramoyl-(N-acetylglucosamine)-L-alanyl-D-glutaminyl-L-lysyl-D-alanyl-D-alanine in the cytosol. glutamine synthetase (uaaAgld) (EC 6.3.1.2), encoded by ECP030477715_RS22815.
- 3-hydroxyadipyl-CoA + NAD+ → 2 H+ + NADH + 3-Oxoadipyl-CoA in the cytosol. 3-hydroxybutyryl-CoA dehydrogenase (EC 1.1.1.157), no gene assigned.
- Glycerol 3-phosphate + fa6coa,Iso-C16:0 CoA Isohexadecanoyl-CoA ⇌ 1-hexadecanoyl-sn-glycerol 3-phosphate + CoA in the cytosol. Hexadecanoyl(palmitoyl)-glycerol-3-phosphate O-acyltransferase, encoded by ECP030477715_RS23840 or (ECP030477715_RS18585 and ECP030477715_RS08050).
- D-Glucosamine 1-phosphate ⇌ D-Glucosamine 6-phosphate in the cytosol. phosphoglucosamine mutase (EC 5.4.2.10), encoded by 1116176.3.3767_3.peg.
- Glycerol 3-phosphate + Stearoyl-CoA (n-C18:0CoA) → 1-octadecanoyl-sn-glycerol 3-phosphate + CoA in the cytosol. Stearoyl-glycerol-3-phosphate O-acyltransferase, encoded by ECP030477715_RS23840 or (ECP030477715_RS18585 and ECP030477715_RS08050).
- Glycerol 3-phosphate + Tetradecanoyl-CoA (n-C14:0CoA) ⇌ 1-tetradecanoyl-sn-glycerol 3-phosphate + CoA in the cytosol. Tetradecanoyl-CoA(myristoyl)-glycerol-3-phosphate O-acyltransferase, encoded by ECP030477715_RS23840 or (ECP030477715_RS08050 and ECP030477715_RS18585).
- dTDP-4-dehydro-6-deoxy-alpha-D-glucose(2-) + L-glutamate → 2-Oxoglutarate + dTDP-4-amino-4,6-dideoxy-D-galactose in the cytosol. dTDP-4-amino-4,6-dideoxy-D-glucose transaminase (EC 2.6.1.59), encoded by ECP030477715_RS22425.
- Acetyl-CoA + dTDP-4-amino-4,6-dideoxy-D-galactose → CoA + dTDP-4-acetamido-4,6-dideoxy-D-galactose + H+ in the cytosol. dTDP-4-amino-4,6-dideoxy-D-glucose acetyltransferase (EC 2.3.1.210), encoded by ECP030477715_RS22420.
- dTDP-4-dehydro-6-deoxy-alpha-D-glucose(2-) → dTDP-4-dehydro-6-deoxy-L-mannose(2-) in the cytosol. DTDP-4-Dehydrorhamnose 3, 5-Epimerase (EC 5.1.3.13), no gene assigned.
- Myristoyllipoteichoic acid (n=24), linked, unsubstituted + 24 UDP-N-acetyl-alpha-D-glucosamine(2-) ⇌ 24 H+ + Myristoyllipoteichoic acid (n=24), linked, N-acetyl-D-glucosamine + 24 UDP in the cytosol. myristoyl-lipoteichoic acid synthesis (n=24), linked, N-acetylglucosamine substituted (EC 2.7.8.-), encoded by ECP030477715_RS22390.
- Palmitoyllipoteichoic acid (n=24), linked, unsubstituted + 24 UDP-N-acetyl-alpha-D-glucosamine(2-) ⇌ 24 H+ + Palmitoyllipoteichoic acid (n=24), linked, N-acetyl-D-glucosamine + 24 UDP in the cytosol. palmitoyl-lipoteichoic acid synthesis (n=24), linked, N-acetylglucosamine substituted (EC 2.7.8.-), encoded by ECP030477715_RS22390.
- Stearoyllipoteichoic acid (n=24), linked, unsubstituted + 24 UDP-N-acetyl-alpha-D-glucosamine(2-) ⇌ 24 H+ + Stearoyllipoteichoic acid (n=24), linked, N-acetyl-D-glucosamine + 24 UDP in the cytosol. stearoyl-lipoteichoic acid synthesis (n=24), linked, N-acetylglucosamine substituted (EC 2.7.8.-), encoded by ECP030477715_RS22390.
- Anteisopentadecanoyllipoteichoic acid (n=24), linked, unsubstituted + 24 UDP-N-acetyl-alpha-D-glucosamine(2-) ⇌ Anteisopentadecanoyllipoteichoic acid (n=24), linked, N-acetyl-D-glucosamine + 24 H+ + 24 UDP in the cytosol. anteisopentadecanoyl-lipoteichoic acid synthesis (n=24), linked, N-acetylglucosamine substituted (EC 2.7.8.-), encoded by ECP030477715_RS22390.
- Anteisoheptadecanoyllipoteichoic acid (n=24), linked, unsubstituted + 24 UDP-N-acetyl-alpha-D-glucosamine(2-) ⇌ Anteisoheptadecanoyllipoteichoic acid (n=24), linked, N-acetyl-D-glucosamine + 24 H+ + 24 UDP in the cytosol. anteisoheptadecanoyl-lipoteichoic acid synthesis (n=24), linked, N-acetylglucosamine substituted (EC 2.7.8.-), encoded by ECP030477715_RS22390.
- Isotetradecanoyllipoteichoic acid (n=24), linked, unsubstituted + 24 UDP-N-acetyl-alpha-D-glucosamine(2-) ⇌ 24 H+ + Isotetradecanoyllipoteichoic acid (n=24), linked, N-acetyl-D-glucosamine + 24 UDP in the cytosol. isotetradecanoyl-lipoteichoic acid synthesis (n=24), linked, N-acetylglucosamine substituted (EC 2.7.8.-), encoded by ECP030477715_RS22390.
- Isopentadecanoyllipoteichoic acid (n=24), linked, unsubstituted + 24 UDP-N-acetyl-alpha-D-glucosamine(2-) ⇌ 24 H+ + Isopentadecanoyllipoteichoic acid (n=24), linked, N-acetyl-D-glucosamine + 24 UDP in the cytosol. isopentadecanoyl-lipoteichoic acid synthesis (n=24), linked, N-acetylglucosamine substituted (EC 2.7.8.-), encoded by ECP030477715_RS22390.
- Isohexadecanoyllipoteichoic acid (n=24), linked, unsubstituted + 24 UDP-N-acetyl-alpha-D-glucosamine(2-) ⇌ 24 H+ + Isohexadecanoyllipoteichoic acid (n=24), linked, N-acetyl-D-glucosamine + 24 UDP in the cytosol. isohexadecanoyl-lipoteichoic acid synthesis (n=24), linked, N-acetylglucosamine substituted (EC 2.7.8.-), encoded by ECP030477715_RS22390.
- Isoheptadecanoyllipoteichoic acid (n=24), linked, unsubstituted + 24 UDP-N-acetyl-alpha-D-glucosamine(2-) ⇌ 24 H+ + Isoheptadecanoyllipoteichoic acid (n=24), linked, N-acetyl-D-glucosamine + 24 UDP in the cytosol. isoheptadecanoyl-lipoteichoic acid synthesis (n=24), linked, N-acetylglucosamine substituted (EC 2.7.8.-), encoded by ECP030477715_RS22390.
- H+ + NADPH + UDP-N-acetyl-3-O-(1-carboxyvinyl)-D-glucosamine → NADP+ + UDP-N-acetylmuramate in the cytosol. UDP-N-acetylenolpyruvoylglucosamine reductase (EC 1.1.1.158), encoded by ECP030477715_RS23415.
- L-alanine + ATP + UDP-N-acetylmuramate → ADP + H+ + phosphate + UDP-N-acetylmuramoyl-L-alanine in the cytosol. UDP-N-acetylmuramoyl-L-alanine synthetase (EC 6.3.2.8), encoded by ECP030477715_RS02195.
- ATP + D-Glutamate + UDP-N-acetylmuramoyl-L-alanine → ADP + H+ + phosphate + UDP-N-acetylmuramoyl-L-alanyl-D-glutamate in the cytosol. UDP-N-acetylmuramoyl-L-alanyl-D-glutamate synthetase (EC 6.3.2.9), encoded by ECP030477715_RS02180.
- meso-2,6-Diaminoheptanedioate + ATP + UDP-N-acetylmuramoyl-L-alanyl-D-glutamate → ADP + H+ + phosphate + UDP-N-acetylmuramoyl-L-alanyl-D-gamma-glutamyl-meso-2,6-diaminopimelate in the cytosol. UDP-N-acetylmuramoyl-L-alanyl-D-glutamyl-meso-2,6-diaminopimelate synthetase (EC 6.3.2.13), encoded by ECP030477715_RS02165.
- D-Alanyl-D-alanine + ATP + UDP-N-acetylmuramoyl-L-alanyl-D-gamma-glutamyl-meso-2,6-diaminopimelate → ADP + H+ + phosphate + UDP-N-acetylmuramoyl-L-alanyl-D-glutamyl-meso-2,6-diaminopimeloyl-D-alanyl-D-alanine in the cytosol. UDP-N-acetylmuramoyl-L-alanyl-D-glutamyl-meso-2,6-diaminopimeloyl-D-alanyl-D-alanine synthetase (EC 6.3.2.15), no gene assigned.
- Undecaprenyl phosphate + UDP-N-acetylmuramoyl-L-alanyl-D-glutamyl-meso-2,6-diaminopimeloyl-D-alanyl-D-alanine → Undecaprenyl-diphospho-N-acetylmuramoyl-L-alanyl-D-glutamyl-meso-2,6-diaminopimeloyl-D-alanyl-D-alanine + UMP in the cytosol. phospho-N-acetylmuramoyl-pentapeptide-transferase (meso-2,6-diaminopimelate) (EC 2.7.8.13), encoded by ECP030477715_RS02175.
- UDP-N-acetyl-alpha-D-glucosamine(2-) + Undecaprenyl-diphospho-N-acetylmuramoyl-L-alanyl-D-glutamyl-meso-2,6-diaminopimeloyl-D-alanyl-D-alanine → H+ + Undecaprenyl-diphospho-N-acetylmuramoyl-(N-acetylglucosamine)-L-ala-D-glu-meso-2,6-diaminopimeloyl-D-ala-D-ala + UDP in the cytosol. UDP-N-acetylglucosamine-N-acetylmuramyl-(pentapeptide)pyrophosphoryl-undecaprenol N-acetylglucosamine transferase (EC 2.4.1.227), encoded by ECP030477715_RS02190.
- ATP + Ammonium + Undecaprenyl-diphospho-N-acetylmuramoyl-(N-acetylglucosamine)-L-ala-D-glu-meso-2,6-diaminopimeloyl-D-ala-D-ala → ADP + H+ + phosphate + Undecaprenyl-diphospho-N-acetylmuramoyl-(N-acetylglucosamine)-L-alanyl-D-glutaminyl-meso-2,6-diaminopimeloyl-D-alanyl-D-alanine in the cytosol. glutamine synthetase (uaagmda) (EC 6.3.1.2), encoded by ECP030477715_RS22815.
- Peptidoglycan polymer (n-1 subunits) + H+ + Undecaprenyl-diphospho-N-acetylmuramoyl-(N-acetylglucosamine)-L-ala-D-glu-meso-2,6-diaminopimeloyl-D-ala-D-ala → Peptidoglycan polymer (n subunits) + CO2 + Undecaprenyl diphosphate in the cytosol. Peptidoglycan subunit synthesis, encoded by ECP030477715_RS02525 or ECP030477715_RS20035.
- H2O + Undecaprenyl diphosphate → H+ + phosphate + Undecaprenyl phosphate in the cytosol. undecaprenyl-diphosphatase (EC 3.6.1.27), encoded by ECP030477715_RS18575.
- UDP-N-acetyl-alpha-D-glucosamine(2-) + Undecaprenyl phosphate → UMP + Undecaprenyl diphospho N-acetyl-glucosamine in the cytosol. UDP-N-acetylglucosamine:undecaprenylphosphate N-acetylglucosamine -1-phosphate transferase (EC 2.7.8.33), encoded by ECP030477715_RS22390.
- UDP-N-acetylmuramoyl-L-alanyl-gamma-D-glutamyl-L-lysyl-D-alanyl-D-alanine + Undecaprenyl phosphate → Undecaprenyl-diphospho-N-acetylmuramoyl-L-alanyl-gamma-D-glutamyl-L-lysyl-D-alanyl-D-alanine + UMP in the cytosol. phospho-N-acetylmuramoyl-pentapeptide-transferase (gamma-glutamate) (EC 2.7.8.13), encoded by ECP030477715_RS02175.
- Undecaprenyl-diphospho-N-acetylmuramoyl-L-alanyl-gamma-D-glutamyl-L-lysyl-D-alanyl-D-alanine + UDP-N-acetyl-alpha-D-glucosamine(2-) → H+ + Undecaprenyl-diphospho-N-acetylmuramoyl-(N-acetylglucosamine)-L-alanyl-gamma-D-glutamyl-L-lysyl-D-alanyl-D-alanine + UDP in the cytosol. UDP-N-acetylglucosamine-N-acetylmuramyl-(pentapeptide)pyrophosphoryl-undecaprenol N-acetylglucosamine transferase (EC 2.4.1.227), encoded by ECP030477715_RS02190.
- ATP + Ammonium + Undecaprenyl-diphospho-N-acetylmuramoyl-(N-acetylglucosamine)-L-alanyl-gamma-D-glutamyl-L-lysyl-D-alanyl-D-alanine → ADP + H+ + phosphate + Undecaprenyl-diphospho-N-acetylmuramoyl-(N-acetylglucosamine)-L-alanyl-D-isoglutaminyl-L-lysyl-D-alanyl-D-alanine in the cytosol. glutamine synthetase (uaaGgla) (EC 6.3.1.2), encoded by ECP030477715_RS22815.
- Farnesyl diphosphate + 8 Isopentenyl diphosphate → 8 Diphosphate + Undecaprenyl diphosphate in the cytosol. Undecaprenyl diphosphate synthase (EC 2.5.1.31), encoded by ECP030477715_RS02640.
- 2-Octaprenyl-6-methoxy-1,4-benzoquinone + S-Adenosyl-L-methionine → 2-Octaprenyl-3-methyl-6-methoxy-1,4-benzoquinone + S-Adenosyl-L-homocysteine + H+ in the cytosol. URFGTT (EC 2.1.1.-), encoded by 1116176.3.4451_13.peg.